Sulfur metabolism in Desulfovibrio desulfuricans (strain G20)
Subsystem of Path2Models BMID000000140766, a genome-scale metabolic model of Desulfovibrio desulfuricans (strain G20). It holds 12 reactions and 16 genes.
The model assigns no subsystems; reactions are grouped by the KEGG pathway of their KEGG reaction, so a group may be only a fragment of its pathway. Arrows are two-way because the pipeline did not curate directions.

- acetate + L-cysteine zwitterion <-> O-acetyl-L-serine zwitterion + hydrogen sulfide in the intracellular. O3-acetyl-L-serine:hydrogen-sulfide 2-amino-2-carboxyethyltransferase (EC 2.5.1.47, 2.5.1.49, 2.5.1.65, 4.2.99.8), encoded by Dde_3080 or MetaCyc_GH1L_2745_MONOMER.
- CoA + O-acetyl-L-serine zwitterion <-> acetyl-CoA(4-) + L-serine in the intracellular. acetyl-CoA:L-serine O-acetyltransferase (EC 2.3.1.30), encoded by Dde_3081 or MetaCyc_GH1L_2746_MONOMER.
- 3 H2O + 3 NADP(+) + hydrogen sulfide <-> 3 H(+) + 3 NADPH + HSO(3)(-) in the intracellular. hydrogen-sulfide:NADP+ oxidoreductase (EC 1.8.1.2, 1.8.2.2), no gene assigned.
- H(+) + thioredoxin disulfide + adenosine 3',5'-bisphosphate + HSO(3)(-) <-> thioredoxin + 3'-phosphoadenosine-5'-phosphosulfate in the intracellular. adenosine 3',5'-bisphosphate,sulfite:oxidized-thioredoxin oxidoreductase (3'-phosphoadenosine-5'-phosphosulfate -forming) (EC 1.8.4.8), encoded by Dde_1789 or MetaCyc_GH1L_1576_MONOMER.
- H2O + 3'-phosphoadenosine-5'-phosphosulfate <-> adenosine 5'-phosphosulfate + phosphate in the intracellular. 3'-Phospho-5'-adenylyl sulfate 3'-phosphohydrolase (EC 3.1.3.7), encoded by Dde_0123.
- H(+) + ATP + sulfate <-> diphosphate(3-) + adenosine 5'-phosphosulfate in the intracellular. ATP:sulfate adenylyltransferase (EC 2.7.7.4), encoded by Dde_2265 or MetaCyc_GH1L_2029_MONOMER or MetaCyc_GH1L_2831_MONOMER.
- H(+) + AMP + HSO(3)(-) + FAD <-> adenosine 5'-phosphosulfate + FADH2 in the intracellular. AMP,sulfite:acceptor oxidoreductase (adenosine-5'-phosphosulfate-forming) (EC 1.8.99.2), encoded by Dde_1109 or Dde_1110.
- H(+) + 3'-phosphoadenosine-5'-phosphosulfate + ADP <-> adenosine 5'-phosphosulfate + ATP in the intracellular. ATP:adenylylsulfate 3'-phosphotransferase (EC 2.7.1.25), encoded by Dde_0123 or MetaCyc_GH1L_2029_MONOMER.
- H(+) + sulfate + ADP <-> adenosine 5'-phosphosulfate + phosphate in the intracellular. ADP:sulfate adenylyltransferase (EC 2.7.7.5), encoded by Dde_2265.
- H2O + adenosine 5'-phosphosulfate <-> 2 H(+) + AMP + sulfate in the intracellular. Adenylylsulfate sulfohydrolase (EC 3.6.2.1), encoded by Dde_2265.
- (O(3)S.S.SO(3))(2-) + H2O + 2 H2O + an oxidized electron acceptor <-> AH2 + 3 HSO(3)(-) in the intracellular. Trithionate: (acceptor) oxidoreductase (EC 1.8.99.3), encoded by MetaCyc_GH1L_449_MONOMER or MetaCyc_GH1L_447_MONOMER or MetaCyc_GH1L_448_MONOMER or MetaCyc_GH1L_650_MONOMER.
- 3 H2O + hydrogen sulfide + an oxidized electron acceptor <-> 6 H(+) + AH2 + HSO(3)(-) in the intracellular. hydrogen-sulfide:acceptor oxidoreductase (EC 1.8.99.1), encoded by MetaCyc_GH1L_449_MONOMER.